One subsystem of SRR9206142.asm1 (Gibbons-Lab/2021_microbiome_course_data), a genome-scale metabolic model of an organism or community that the file does not name: 43 reactions and 32 genes.
The model file names no subsystems; reactions are grouped by the subsystem or pathway that their identifiers have in BiGG, VMH, KEGG or MetaCyc, so a group may be only a fragment of its pathway.

- (R)-3-Hydroxyoctanoyl-[acyl-carrier protein] => H2O + Trans-Oct-2-enoyl-[acyl-carrier protein] in the cytosol. 3-hydroxyacyl-[acyl-carrier-protein] dehydratase (n-C8:0) (EC 2.3.1.-, 2.3.1.85, 2.3.1.86, 4.2.1.58, 4.2.1.59, 4.2.1.61), encoded by k141_398_10.
- H+ + NADH + Trans-Oct-2-enoyl-[acyl-carrier protein] => NAD+ + Octanoyl-ACP (n-C8:0ACP) in the cytosol. Enoyl-[acyl-carrier-protein] reductase (NADH) (n-C8:0) (EC 2.3.1.-), encoded by k141_1207_14.
- H2O + Octanoyl-ACP (n-C8:0ACP) => Acyl carrier protein + H+ + Octanoate (n-C8:0) in the cytosol. Fatty-acyl-ACP hydrolase (EC 3.1.2.21), no gene assigned.
- Acyl carrier protein + ATP + Tetradecenoate (n-C14:1) => AMP + Diphosphate + Cis-tetradec-7-enoyl-[acyl-carrier protein] (n-C14:1) in the cytosol. Acyl-[acyl-carrier-protein] synthetase  (n-C14:1) (EC 6.2.1.20), encoded by k141_3037_67 or k141_790_100 or (k141_3037_67 and k141_64_19).
- Acyl carrier protein + ATP + Hexadecenoate (n-C16:1) => AMP + Cis-hexadec-9-enoyl-[acyl-carrier protein] (n-C16:1) + Diphosphate in the cytosol. Acyl-[acyl-carrier-protein] synthetase  (n-C16:1), encoded by k141_3037_67 or k141_790_100 or (k141_3037_67 and k141_64_19).
- Acyl carrier protein + ATP + Dodecanoate (n-C12:0) => AMP + Dodecanoyl-ACP (n-C12:0ACP) + Diphosphate in the cytosol. Acyl-[acyl-carrier-protein] synthetase  (n-C12:0) (EC 6.2.1.), encoded by k141_3037_67 or k141_790_100 or (k141_3037_67 and k141_64_19).
- Acyl carrier protein + ATP + Octanoate (n-C8:0) => AMP + Octanoyl-ACP (n-C8:0ACP) + Diphosphate in the cytosol. Acyl-[acyl-carrier-protein] synthetase  (n-C8:0) (EC 6.2.1.), encoded by k141_3037_67 or k141_790_100 or (k141_3037_67 and k141_64_19).
- 2 D-Alanine + ATP <=> ADP + D-Alanyl-D-alanine + H+ + Phosphate in the cytosol. D-alanine-D-alanine ligase (reversible) (EC 6.3.2.4), encoded by k141_1664_6.
- D-Alanyl-D-alanine + ATP + UDP-N-acetylmuramoyl-L-alanyl-D-gamma-glutamyl-meso-2,6-diaminopimelate => ADP + H+ + Phosphate + UDP-N-acetylmuramoyl-L-alanyl-D-glutamyl-meso-2,6-diaminopimeloyl-D-alanyl-D-alanine in the cytosol. UDP-N-acetylmuramoyl-L-alanyl-D-glutamyl-meso-2,6-diaminopimeloyl-D-alanyl-D-alanine synthetase (EC 6.3.2.10), encoded by k141_1664_49.
- Undecaprenyl phosphate + UDP-N-acetylmuramoyl-L-alanyl-D-glutamyl-meso-2,6-diaminopimeloyl-D-alanyl-D-alanine => Undecaprenyl-diphospho-N-acetylmuramoyl-L-alanyl-D-glutamyl-meso-2,6-diaminopimeloyl-D-alanyl-D-alanine + UMP in the cytosol. Phospho-N-acetylmuramoyl-pentapeptide-transferase (meso-2,6-diaminopimelate) (EC 2.7.8.13), encoded by k141_2501_9.
- UDP-N-acetyl-D-glucosamine + Undecaprenyl-diphospho-N-acetylmuramoyl-L-alanyl-D-glutamyl-meso-2,6-diaminopimeloyl-D-alanyl-D-alanine => H+ + Undecaprenyl-diphospho-N-acetylmuramoyl-(N-acetylglucosamine)-L-ala-D-glu-meso-2,6-diaminopimeloyl-D-ala-D-ala + UDP in the cytosol. UDP-N-acetylglucosamine-N-acetylmuramyl-(pentapeptide)pyrophosphoryl-undecaprenol N-acetylglucosamine transferase (EC 2.4.1.227), encoded by k141_2501_6.
- ATP [cytosol] + CoA [cytosol] + Decanoate (n-C10:0) [periplasm] + H+ [periplasm] => AMP [cytosol] + Decanoyl-CoA (n-C10:0CoA) [cytosol] + H+ [cytosol] + Diphosphate [cytosol]. Fatty-acid-CoA ligase (decanoate transport via vectoral Co-A coupling), encoded by k141_2225_6 or k141_2407_143 or k141_318_87 or k141_790_100.
- Decanoyl-CoA (n-C10:0CoA) + H2O => CoA + Decanoate (n-C10:0) + H+ in the cytosol. Fatty-acid-CoA thioesterase (decanoate) (EC 3.1.2.2), no gene assigned.
- ATP [cytosol] + CoA [cytosol] + Dodecanoate (n-C12:0) [periplasm] + H+ [periplasm] => AMP [cytosol] + Dodecanoyl-CoA (n-C12:0CoA) [cytosol] + H+ [cytosol] + Diphosphate [cytosol]. Fatty-acid-CoA ligase (dodecanoate transport via vectoral Co-A coupling), encoded by k141_2225_6 or k141_2407_143 or k141_318_87 or k141_790_100.
- Dodecanoyl-CoA (n-C12:0CoA) + H2O => CoA + Dodecanoate (n-C12:0) + H+ in the cytosol. Fatty-acid-CoA thioesterase (dodecanoate) (EC 3.1.2.2), no gene assigned.
- ATP [cytosol] + CoA [cytosol] + H+ [periplasm] + Tetradecanoate (n-C14:0) [periplasm] => AMP [cytosol] + H+ [cytosol] + Diphosphate [cytosol] + Tetradecanoyl-CoA (n-C14:0CoA) [cytosol]. Fatty-acid-CoA ligase (tetradecanoate transport via vectoral Co-A coupling), encoded by k141_2225_6 or k141_2407_143 or k141_318_87 or k141_790_100.
- H2O + Tetradecanoyl-CoA (n-C14:0CoA) => CoA + H+ + Tetradecanoate (n-C14:0) in the cytosol. Fatty-acid-CoA thioesterase (tetradecanoate) (EC 3.1.2.2), no gene assigned.
- ATP [cytosol] + CoA [cytosol] + H+ [periplasm] + Tetradecenoate (n-C14:1) [periplasm] => AMP [cytosol] + H+ [cytosol] + Diphosphate [cytosol] + Tetradecenoyl-CoA (n-C14:1CoA) [cytosol]. Fatty-acid-CoA ligase (tetradecenoate transport via vectoral Co-A coupling), encoded by k141_2225_6 or k141_2407_143 or k141_318_87 or k141_790_100.
- H2O + Tetradecenoyl-CoA (n-C14:1CoA) => CoA + H+ + Tetradecenoate (n-C14:1) in the cytosol. Fatty-acid-CoA thioesterase (tetradecenoate), no gene assigned.
- ATP [cytosol] + CoA [cytosol] + H+ [periplasm] + Hexadecanoate (n-C16:0) [periplasm] => AMP [cytosol] + H+ [cytosol] + Palmitoyl-CoA (n-C16:0CoA) [cytosol] + Diphosphate [cytosol]. Fatty-acid-CoA ligase (hexadecanoate transport via vectoral Co-A coupling), encoded by k141_2225_6 or k141_2407_143 or k141_318_87 or k141_790_100.
- H2O + Palmitoyl-CoA (n-C16:0CoA) => CoA + H+ + Hexadecanoate (n-C16:0) in the cytosol. Fatty-acid-CoA thioesterase (hexadecanoate) (EC 3.1.2.2, 3.1.2.22), no gene assigned.
- ATP [cytosol] + CoA [cytosol] + H+ [periplasm] + Hexadecenoate (n-C16:1) [periplasm] => AMP [cytosol] + H+ [cytosol] + Hexadecenoyl-CoA (n-C16:1CoA) [cytosol] + Diphosphate [cytosol]. Fatty-acid-CoA ligase (hexadecenoate transport via vectoral Co-A coupling), encoded by k141_2225_6 or k141_2407_143 or k141_318_87 or k141_790_100.
- H2O + Hexadecenoyl-CoA (n-C16:1CoA) => CoA + H+ + Hexadecenoate (n-C16:1) in the cytosol. Fatty-acid-CoA thioesterase (hexadecenoate), no gene assigned.
- ATP [cytosol] + CoA [cytosol] + H+ [periplasm] + Octadecanoate (n-C18:0) [periplasm] => AMP [cytosol] + H+ [cytosol] + Diphosphate [cytosol] + Stearoyl-CoA (n-C18:0CoA) [cytosol]. Fatty-acid-CoA ligase (octadecanoate transport via vectoral Co-A coupling), encoded by k141_2225_6 or k141_2407_143 or k141_318_87 or k141_790_100.
- ATP [cytosol] + CoA [cytosol] + H+ [periplasm] + Octadecenoate (n-C18:1) [periplasm] => AMP [cytosol] + H+ [cytosol] + Octadecenoyl-CoA (n-C18:1CoA) [cytosol] + Diphosphate [cytosol]. Fatty-acid-CoA ligase (octadecenoate transport via vectoral Co-A coupling), encoded by k141_2225_6 or k141_2407_143 or k141_318_87 or k141_790_100.
- H2O + Octadecenoyl-CoA (n-C18:1CoA) => CoA + H+ + Octadecenoate (n-C18:1) in the cytosol. Fatty-acid-CoA thioesterase (octadecenoate), no gene assigned.
- ATP [cytosol] + CoA [cytosol] + H+ [periplasm] + Hexanoate (n-C6:0) [periplasm] => AMP [cytosol] + H+ [cytosol] + Hexanoyl-CoA (n-C6:0CoA) [cytosol] + Diphosphate [cytosol]. Fatty-acid-CoA ligase (hexanoate transport via vectoral Co-A coupling), encoded by k141_2225_6 or k141_2407_143 or k141_318_87 or k141_790_100.
- ATP [cytosol] + CoA [cytosol] + H+ [periplasm] + Octanoate (n-C8:0) [periplasm] => AMP [cytosol] + H+ [cytosol] + Octanoyl-CoA (n-C8:0CoA) [cytosol] + Diphosphate [cytosol]. Fatty-acid-CoA ligase (octanoate transport via vectoral Co-A coupling), encoded by k141_2225_6 or k141_2407_143 or k141_318_87 or k141_790_100.
- Acetyl-CoA + D-Glucosamine 1-phosphate => N-Acetyl-D-glucosamine 1-phosphate + CoA + H+ in the cytosol. Glucosamine-1-phosphate N-acetyltransferase (EC 2.3.1.157, 2.3.1.4), encoded by k141_1207_134 or k141_1559_124 or k141_1831_12 or k141_2119_59.
- N-Acetyl-D-glucosamine 1-phosphate + H+ + UTP => Diphosphate + UDP-N-acetyl-D-glucosamine in the cytosol. UDP-N-acetylglucosamine diphosphorylase (EC 2.7.7.23), encoded by k141_1207_134 or k141_1559_124 or k141_1831_12 or k141_2119_59.
- Phosphoenolpyruvate + UDP-N-acetyl-D-glucosamine => Phosphate + UDP-N-acetyl-3-O-(1-carboxyvinyl)-D-glucosamine in the cytosol. UDP-N-acetylglucosamine 1-carboxyvinyltransferase (EC 2.5.1.7), encoded by k141_1964_36.
- H+ + NADPH + UDP-N-acetyl-3-O-(1-carboxyvinyl)-D-glucosamine => NADP+ + UDP-N-acetylmuramate in the cytosol. UDP-N-acetylenolpyruvoylglucosamine reductase (EC 1.3.1.98), encoded by k141_1559_12.
- L-Alanine + ATP + UDP-N-acetylmuramate => ADP + H+ + Phosphate + UDP-N-acetylmuramoyl-L-alanine in the cytosol. UDP-N-acetylmuramoyl-L-alanine synthetase (EC 6.3.2.8), encoded by k141_2501_5 or k141_2501_8.
- ATP + D-Glutamate + UDP-N-acetylmuramoyl-L-alanine => ADP + H+ + Phosphate + UDP-N-acetylmuramoyl-L-alanyl-D-glutamate in the cytosol. UDP-N-acetylmuramoyl-L-alanyl-D-glutamate synthetase (EC 6.3.2.9), encoded by k141_2501_8.
- Meso-2,6-Diaminoheptanedioate + ATP + UDP-N-acetylmuramoyl-L-alanyl-D-glutamate => ADP + H+ + Phosphate + UDP-N-acetylmuramoyl-L-alanyl-D-gamma-glutamyl-meso-2,6-diaminopimelate in the cytosol. UDP-N-acetylmuramoyl-L-alanyl-D-glutamyl-meso-2,6-diaminopimelate synthetase (EC 6.3.2.13), encoded by k141_2501_10.
- D-Glucose 1-phosphate + H+ + UTP => Diphosphate + UDPglucose in the cytosol. UTP-glucose-1-phosphate uridylyltransferase (irreversible) (EC 2.7.7.64, 2.7.7.9), encoded by k141_1207_134 or k141_1831_3.
- D-Fructose 6-phosphate + L-Glutamine => D-Glucosamine 6-phosphate + L-Glutamate in the cytosol. Glutamine-fructose-6-phosphate transaminase (EC 2.6.1.16), encoded by k141_2284_10.
- D-Glucosamine 1-phosphate <=> D-Glucosamine 6-phosphate in the cytosol. Phosphoglucosamine mutase (EC 5.4.2.10), encoded by k141_1002_104 or k141_1207_5.
- D-Glutamate <=> L-Glutamate in the cytosol. Glutamate racemase (EC 5.1.1.3), encoded by k141_2407_184.
- GDP + H+ + D-Mannose 1-phosphate => GDP-D-mannose + Phosphate in the cytosol. Mannose-1-phosphate guanylyltransferase (GDP) (EC 2.7.7.22), encoded by k141_1391_61 or k141_1831_18 or k141_2225_5.
- H2O + 1D-myo-Inositol 1-phosphate => Myo-Inositol + Phosphate in the cytosol. Myo-inositol 1-phosphatase (EC 3.1.3.25), encoded by k141_2225_39.
- H2O + Undecaprenyl diphosphate => H+ + Phosphate + Undecaprenyl phosphate in the cytosol. Undecaprenyl-diphosphatase, encoded by k141_1694_24 or k141_2347_97.
- H2O + Undecaprenyl diphosphate => H+ + Phosphate + Undecaprenyl phosphate in the extracellular space. Undecaprenyl-diphosphatase (periplasm), encoded by k141_2347_97.

Subsystem: Cell Envelope Biosynthesis